EC_iCH360_unadjusted_kcats (klamt-lab/COBRA-k): Oxidative Phosphorylation
Organism: Escherichia coli str. K-12 substr. MG1655
11 reactions and 8 genes.
The model file names no subsystems; reactions are grouped by the subsystem or pathway that their identifiers have in BiGG, VMH, KEGG or MetaCyc, so a group may be only a fragment of its pathway.

- H+ + NADPH + Oxidized thioredoxin → NADP+ + Reduced thioredoxin in the cytosol. Thioredoxin reductase (NADPH) (EC 1.8.1.9, 1.6.4.5), encoded by THIOREDOXIN-REDUCT-NADPH-CPLX.
- NAD+ + NADPH → NADH + NADP+ in the cytosol. NAD transhydrogenase (EC 1.6.1.3, 1.6.1.2, 1.6.1.1), encoded by UDHA-CPLX.
- H+ [periplasm] + NADH [cytosol] + NADP+ [cytosol] → H+ [cytosol] + NAD+ [cytosol] + NADPH [cytosol]. NAD(P) transhydrogenase (periplasm) (EC 1.6.1.1), encoded by PYRNUTRANSHYDROGEN-CPLX.
- ADP [cytosol] + 4 H+ [periplasm] + Phosphate [cytosol] → ATP [cytosol] + H2O [cytosol] + 3 H+ [cytosol]. ATP synthase (four protons for one ATP) (periplasm) (EC 3.6.3.14), encoded by ATPSYN-CPLX.
- 4 H+ [cytosol] + O2 [cytosol] + 2 Ubiquinol-8 [cytosol] → 2 H2O [cytosol] + 4 H+ [periplasm] + 2 Ubiquinone-8 [cytosol]. Cytochrome oxidase bd (ubiquinol-8: 2 protons) (periplasm), encoded by CYT-D-UBIOX-CPLX.
- 8 H+ [cytosol] + O2 [cytosol] + 2 Ubiquinol-8 [cytosol] → 2 H2O [cytosol] + 8 H+ [periplasm] + 2 Ubiquinone-8 [cytosol]. Cytochrome oxidase bo3 (ubiquinol-8: 4 protons) (periplasm), encoded by CYT-O-UBIOX-CPLX.
- Ubiquinone-8 + Succinate → Fumarate + Ubiquinol-8 in the cytosol. Succinate dehydrogenase (irreversible), encoded by CPLX0-8160.
- 4 H+ [cytosol] + NADH [cytosol] + Ubiquinone-8 [cytosol] → 3 H+ [periplasm] + NAD+ [cytosol] + Ubiquinol-8 [cytosol]. NADH dehydrogenase (ubiquinone-8 & 3 protons) (periplasm) (EC 1.6.5.3), encoded by NADH-DHI-CPLX.
- ATP [cytosol] + H2O [cytosol] + 3 H+ [cytosol] → ADP [cytosol] + 4 H+ [periplasm] + Phosphate [cytosol]. ATP synthase (four protons for one ATP) (periplasm) (EC 3.6.3.14), encoded by ATPSYN-CPLX.
- 4 H+ [cytosol] + 2 Menaquinol 8 [cytosol] + O2 [cytosol] → 2 H2O [cytosol] + 4 H+ [periplasm] + 2 Menaquinone 8 [cytosol]. Cytochrome oxidase bd (menaquinol-8: 2 protons) (periplasm), encoded by CYT-D-UBIOX-CPLX.
- 4 H+ [cytosol] + Menaquinone 8 [cytosol] + NADH [cytosol] → 3 H+ [periplasm] + Menaquinol 8 [cytosol] + NAD+ [cytosol]. NADH dehydrogenase (menaquinone-8 & 3 protons) (periplasm) (EC 1.6.5.3), encoded by NADH-DHI-CPLX.